Glutamate metabolism in Enterococcus faecalis TX1337RF
Subsystem of AGORA2 Enterococcus faecalis TX1337RF, a genome-scale metabolic model of Enterococcus faecalis TX1337RF, version 2.01. It holds 7 reactions and 6 genes.

1. glutamate racemase (GLUR), EC 5.1.1.3
   D-Glutamate ⇌ L-glutamate  (cytosol)
   Genes: 1134802.3.999.peg

2. L-Alanine Transaminase (ALATA_L), EC 2.6.1.2
   2-Oxoglutarate + L-alanine ⇌ L-glutamate + Pyruvate  (cytosol)
   Genes: 1134802.3.2526.peg

3. Glutamine Synthetase (GLNS), EC 6.3.1.2
   ATP + L-glutamate + Ammonium → ADP + L-glutamine + H+ + phosphate  (cytosol)
   Genes: 1134802.3.584_18.peg

4. glutaminase (GLUN), EC 1.4.1.13, 1.4.7.1, 3.5.1.2, 3.5.1.38, 4.3.3.6, 6.3.4.2, 6.3.5.2, 6.3.5.4, 6.3.5.5
   L-glutamine + H2O → L-glutamate + Ammonium  (cytosol)
   Genes: 1134802.3.2184.peg

5. Glutamate Decarboxylase (GLUDC), EC 4.1.1.15
   L-glutamate + H+ → 4-Aminobutanoate + CO2  (cytosol)
   Genes: HMPREF1345_RS05070

6. glutamate dehydrogenase (NADP) (GLUDy), EC 1.4.1.4
   L-glutamate + H2O + NADP+ ⇌ 2-Oxoglutarate + H+ + NADPH + Ammonium  (cytosol)
   Genes: 1134802.3.2420_8.peg

7. 1-pyrroline-5-carboxylate dehydrogenase (P5CD), EC 1.5.1.12
   1-Pyrroline-5-carboxylate + 2 H2O + NAD+ → L-glutamate + H+ + NADH  (cytosol)

Genes: 1134802.3.2526.peg, 1134802.3.584_18.peg, HMPREF1345_RS05070, 1134802.3.2420_8.peg, 1134802.3.2184.peg, 1134802.3.999.peg